# Biosynthesis of various plant secondary metabolites - Bacillus thuringiensis YWC2-8
KEGG pathway bthy00999
Organism: Bacillus thuringiensis YWC2-8 (Prokaryotes > Bacteria > Bacilli > Bacillus)
The steps and any description are KEGG's general ones. This genome's genes are matched to them by orthology.
Only part of this genome's gene assignments is listed here.
Class: Metabolism > Biosynthesis of other secondary metabolites

[Reactions]
  3-Dehydroshikimate => 3,5-Dehydroshikimate. 3-Dehydroshikimate + NADP+ <=> 3,5-Dehydroshikimate + NADPH + H+ (R12885, EC 1.1.1.25). Catalysed by shikimate dehydrogenase: AQ980_08150.
